Cardiolipin Biosynthesis CL(i-13:0/22:0/22:0/a-25:0) (SMP0253347)

Organism: Homo sapiens
Category: Metabolite Pathway / Metabolic

Description:
Cardiolipin (CL) is an important component of the inner mitochondrial membrane where it constitutes about 20% of the total lipid composition. It is essential for the optimal function of numerous enzymes that are involved in mitochondrial energy metabolism (Wikipedia). Cardiolipin biosynthesis occurs mainly in the mitochondria, but there also exists an alternative synthesis route for CDP-diacylglycerol that takes place in the endoplasmic reticulum. This second route may supplement this pathway. All membrane-localized enzymes are coloured dark green in the image. First, dihydroxyacetone phosphate (or glycerone phosphate) from glycolysis is used by the cytosolic enzyme glycerol-3-phosphate dehydrogenase [NAD(+)] to synthesize sn-glycerol 3-phosphate. Second, the mitochondrial outer membrane enzyme glycerol-3-phosphate acyltransferase esterifies an acyl-group to the sn-1 position of sn-glycerol 3-phosphate to form 1-acyl-sn-glycerol 3-phosphate (lysophosphatidic acid or LPA). Third, the enzyme 1-acyl-sn-glycerol-3-phosphate acyltransferase converts LPA into phosphatidic acid (PA or 1,2-diacyl-sn-glycerol 3-phosphate) by esterifying an acyl-group to the sn-2 position of the glycerol backbone. PA is then transferred to the inner mitochondrial membrane to continue cardiolipin synthesis. Fourth, magnesium-dependent phosphatidate cytidylyltransferase catalyzes the conversion of PA into CDP-diacylglycerol. Fifth, CDP-diacylglycerol--glycerol-3-phosphate 3-phosphatidyltransferase synthesizes phosphatidylglycerophosphate (PGP). Sixth, phosphatidylglycerophosphatase and protein-tyrosine phosphatase dephosphorylates PGP to form phosphatidylglycerol (PG). Last, cardiolipin synthase catalyzes the synthesis of cardiolipin by transferring a phosphatidyl group from a second CDP-diacylglycerol to PG. It requires a divalent metal cation cofactor.

References:
PMID 16678169, PMID 21173190, PMID 22409430, PMID 16460752, PMID 24549054, PMID 7772607, PMID 14702039, PMID 17974005